modelPP_Insulin (edkerk/pcSecYeastSpecies): Reactions with no subsystem (part 36 of 115)
Organism: Komagataella phaffii GS115
18082 reactions and 849 genes.

7408. r_PAS_chr4_0398_subunit_degradation
   328 H2O + 328 ATP + PAS_chr4_0398_subunit → 328 H+ + 328 Phosphate + 8 L-Glutamine + 19 L-Glutamate + 328 ADP + 11 L-Methionine + 21 L-Serine + 29 L-Alanine + 7 L-Aspartate + 23 Glycine + 5 L-Asparagine + 9 L-Arginine + L-Tryptophan + 5 L-Phenylalanine + 17 L-Lysine + 7 L-Tyrosine + 14 L-Threonine + 8 L-Cysteine + 25 L-Leucine + 3 L-Histidine + 16 L-Valine + 10 L-Proline + 16 L-Isoleucine  (cytoplasm)

7409. PAS_chr4_0398_s_COPII_normal_ERGL1A_sec_Sec12p_Sar1p_Sec23p_Sec24p_Erv29p_Bet1p_Bos1p_complex Pre budding complex forming for soluble proteins
   H2O + GTP + PAS_chr4_0398 → Phosphate + H+ + GDP + PAS_chr4_0398_COP_coated  (endoplasmic reticulum)

7410. PAS_chr4_0398_s_COPII_normal_ERGL1A_sec_Sec12p_Sar1p_Shl23p_Lst1p_Erv29p_Bet1p_Bos1p_complex Pre budding complex forming for soluble proteins
   H2O + GTP + PAS_chr4_0398 → Phosphate + H+ + GDP + PAS_chr4_0398_COP_coated  (endoplasmic reticulum)

7411. PAS_chr4_0398 Mature
   PAS_chr4_0398 → PAS_chr4_0398_mature  (Golgi)

7412. PAS_chr4_0416 folding into m
   PAS_chr4_0416_peptide → PAS_chr4_0416_folding  (mitochondrion)

7413. PAS_chr4_0416 Misfolding
   PAS_chr4_0416_folding → PAS_chr4_0416_misfolding  (mitochondrion)

7414. PAS_chr4_0416 Misfolding
   PAS_chr4_0416_misfolding → PAS_chr4_0416_subunit  (mitochondrion)

7415. PAS_chr4_0419 folding into n
   PAS_chr4_0419_peptide → PAS_chr4_0419_folding  (nucleus)

7416. PAS_chr4_0419 Misfolding
   PAS_chr4_0419_folding → PAS_chr4_0419_misfolding  (nucleus)

7417. PAS_chr4_0419 Misfolding
   PAS_chr4_0419_misfolding → PAS_chr4_0419_subunit  (nucleus)

7418. PAS_chr4_0422_DSB_PDI_BIP_NEFS_complex Formation of folding complex with Kar2ATP and disulfide bond formation
   2 ATP + 2 H2O + PAS_chr4_0422 → 2 ADP + 2 Phosphate + 2 H+ + PAS_chr4_0422_Kar2ATPcplx  (endoplasmic reticulum)

7419. PAS_chr4_0422_degradation_misfolding_c
   PAS_chr4_0422_misfolding → PAS_chr4_0422_subunit  (cytoplasm)

7420. r_PAS_chr4_0422_subunit_degradation
   104 H2O + 104 ATP + PAS_chr4_0422_subunit → 104 H+ + 104 Phosphate + 5 L-Glutamine + 7 L-Glutamate + 104 ADP + 2 L-Methionine + 4 L-Serine + 3 L-Alanine + 4 L-Aspartate + 4 Glycine + 4 L-Asparagine + 2 L-Arginine + 3 L-Tryptophan + 5 L-Phenylalanine + 8 L-Lysine + 4 L-Tyrosine + 4 L-Threonine + 4 L-Cysteine + 4 L-Leucine + 2 L-Histidine + 5 L-Valine + 4 L-Proline + 3 L-Isoleucine  (cytoplasm)

7421. PAS chr4 0422 DSB M8 GLNG Golgi N linked glycosylation I sec Och1p complex
   GDP-D-mannose + PAS_chr4_0422_DSB_M8 → GDP + PAS_chr4_0422_DSB_M8_GNG_G1  (Golgi)

7422. PAS chr4 0422 DSB M8 GLNG Golgi N linked glycosylation II sec MPOLI complex
   1.8 GDP-D-mannose + PAS_chr4_0422_DSB_M8_GNG_G1 → 1.8 GDP + PAS_chr4_0422_DSB_M8_GNG_G2  (Golgi)

7423. PAS chr4 0422 DSB M8 GLNG Golgi N linked glycosylation III sec MPoLII complex
   6 GDP-D-mannose + PAS_chr4_0422_DSB_M8_GNG_G2 → 6 GDP + PAS_chr4_0422_DSB_M8_GNG_G3  (Golgi)

7424. PAS chr4 0422 DSB M8 GLNG Golgi N linked glycosylation II sec Mnn2pA complex
   0.2 GDP-D-mannose + PAS_chr4_0422_DSB_M8_GNG_G3 → 0.2 GDP + PAS_chr4_0422_DSB_M8_GNG_G4  (Golgi)

7425. PAS_chr4_0422_DSB_M8_GNG_G4 Mature
   PAS_chr4_0422_DSB_M8_GNG_G4 → PAS_chr4_0422_DSB_M8_GNG_G4_mature  (Golgi)

7426. PAS chr4 0422 DSB M8 GLNG Golgi N linked glycosylation II sec Mnn2pB complex
   0.2 GDP-D-mannose + PAS_chr4_0422_DSB_M8_GNG_G3 → 0.2 GDP + PAS_chr4_0422_DSB_M8_GNG_G4  (Golgi)

7427. PAS chr4 0422 DSB M8 GLNG Golgi N linked glycosylation II sec Mnn2pC complex
   0.2 GDP-D-mannose + PAS_chr4_0422_DSB_M8_GNG_G3 → 0.2 GDP + PAS_chr4_0422_DSB_M8_GNG_G4  (Golgi)

7428. PAS_chr4_0439_degradation_misfolding_c
   PAS_chr4_0439_misfolding → PAS_chr4_0439_subunit  (cytoplasm)

7429. r_PAS_chr4_0439_subunit_degradation
   861 H2O + 861 ATP + PAS_chr4_0439_subunit → 861 H+ + 861 Phosphate + 15 L-Glutamine + 29 L-Glutamate + 861 ADP + 24 L-Methionine + 58 L-Serine + 55 L-Alanine + 16 L-Aspartate + 50 Glycine + 23 L-Asparagine + 15 L-Arginine + 16 L-Tryptophan + 32 L-Phenylalanine + 29 L-Lysine + 35 L-Tyrosine + 44 L-Threonine + 12 L-Cysteine + 68 L-Leucine + 12 L-Histidine + 57 L-Valine + 21 L-Proline + 53 L-Isoleucine  (cytoplasm)

7430. PAS chr4 0439 OG M1 GLOG Golgi O linked manosylation I sec KTR complex
   4 GDP-D-mannose + PAS_chr4_0439_OG_M1 → 4 GDP + PAS_chr4_0439_OG_M1_GOG_G1  (Golgi)

7431. PAS_chr4_0439_OG_M1_GOG_G1 Mature
   PAS_chr4_0439_OG_M1_GOG_G1 → PAS_chr4_0439_OG_M1_GOG_G1_mature  (Golgi)

7432. PAS_chr4_0449 folding into m
   PAS_chr4_0449_peptide → PAS_chr4_0449_folding  (mitochondrion)

7433. PAS_chr4_0449 Misfolding
   PAS_chr4_0449_folding → PAS_chr4_0449_misfolding  (mitochondrion)

7434. PAS_chr4_0449 Misfolding
   PAS_chr4_0449_misfolding → PAS_chr4_0449_subunit  (mitochondrion)

7435. PAS_chr4_0450_degradation_misfolding_c
   PAS_chr4_0450_misfolding → PAS_chr4_0450_subunit  (cytoplasm)

7436. r_PAS_chr4_0450_subunit_degradation
   809 H2O + 809 ATP + PAS_chr4_0450_subunit → 809 H+ + 809 Phosphate + 17 L-Glutamine + 66 L-Glutamate + 809 ADP + 11 L-Methionine + 37 L-Serine + 29 L-Alanine + 44 L-Aspartate + 31 Glycine + 34 L-Asparagine + 36 L-Arginine + 6 L-Tryptophan + 29 L-Phenylalanine + 69 L-Lysine + 19 L-Tyrosine + 24 L-Threonine + 9 L-Cysteine + 53 L-Leucine + 12 L-Histidine + 39 L-Valine + 25 L-Proline + 34 L-Isoleucine  (cytoplasm)

7437. PAS chr4 0450 M8 GLNG Golgi N linked glycosylation I sec Och1p complex
   GDP-D-mannose + PAS_chr4_0450_M8 → GDP + PAS_chr4_0450_M8_GNG_G1  (Golgi)

7438. PAS chr4 0450 M8 GLNG Golgi N linked glycosylation II sec MPOLI complex
   1.8 GDP-D-mannose + PAS_chr4_0450_M8_GNG_G1 → 1.8 GDP + PAS_chr4_0450_M8_GNG_G2  (Golgi)

7439. PAS chr4 0450 M8 GLNG Golgi N linked glycosylation III sec MPoLII complex
   6 GDP-D-mannose + PAS_chr4_0450_M8_GNG_G2 → 6 GDP + PAS_chr4_0450_M8_GNG_G3  (Golgi)

7440. PAS chr4 0450 M8 GLNG Golgi N linked glycosylation II sec Mnn2pA complex
   0.2 GDP-D-mannose + PAS_chr4_0450_M8_GNG_G3 → 0.2 GDP + PAS_chr4_0450_M8_GNG_G4  (Golgi)

7441. PAS_chr4_0450_M8_GNG_G4 Mature
   PAS_chr4_0450_M8_GNG_G4 → PAS_chr4_0450_M8_GNG_G4_mature  (Golgi)

7442. PAS chr4 0450 M8 GLNG Golgi N linked glycosylation II sec Mnn2pB complex
   0.2 GDP-D-mannose + PAS_chr4_0450_M8_GNG_G3 → 0.2 GDP + PAS_chr4_0450_M8_GNG_G4  (Golgi)

7443. PAS chr4 0450 M8 GLNG Golgi N linked glycosylation II sec Mnn2pC complex
   0.2 GDP-D-mannose + PAS_chr4_0450_M8_GNG_G3 → 0.2 GDP + PAS_chr4_0450_M8_GNG_G4  (Golgi)

7444. PAS_chr4_0451_degradation_misfolding_c
   PAS_chr4_0451_misfolding → PAS_chr4_0451_subunit  (cytoplasm)

7445. r_PAS_chr4_0451_subunit_degradation
   820 H2O + 820 ATP + PAS_chr4_0451_subunit → 820 H+ + 820 Phosphate + 17 L-Glutamine + 69 L-Glutamate + 820 ADP + 7 L-Methionine + 53 L-Serine + 36 L-Alanine + 34 L-Aspartate + 30 Glycine + 21 L-Asparagine + 27 L-Arginine + 8 L-Tryptophan + 27 L-Phenylalanine + 66 L-Lysine + 21 L-Tyrosine + 34 L-Threonine + 10 L-Cysteine + 57 L-Leucine + 12 L-Histidine + 49 L-Valine + 27 L-Proline + 27 L-Isoleucine  (cytoplasm)

7446. PAS chr4 0451 M8 GLNG Golgi N linked glycosylation I sec Och1p complex
   GDP-D-mannose + PAS_chr4_0451_M8 → GDP + PAS_chr4_0451_M8_GNG_G1  (Golgi)

7447. PAS chr4 0451 M8 GLNG Golgi N linked glycosylation II sec MPOLI complex
   1.8 GDP-D-mannose + PAS_chr4_0451_M8_GNG_G1 → 1.8 GDP + PAS_chr4_0451_M8_GNG_G2  (Golgi)

7448. PAS chr4 0451 M8 GLNG Golgi N linked glycosylation III sec MPoLII complex
   6 GDP-D-mannose + PAS_chr4_0451_M8_GNG_G2 → 6 GDP + PAS_chr4_0451_M8_GNG_G3  (Golgi)

7449. PAS chr4 0451 M8 GLNG Golgi N linked glycosylation II sec Mnn2pA complex
   0.2 GDP-D-mannose + PAS_chr4_0451_M8_GNG_G3 → 0.2 GDP + PAS_chr4_0451_M8_GNG_G4  (Golgi)

7450. PAS_chr4_0451_M8_GNG_G4 Mature
   PAS_chr4_0451_M8_GNG_G4 → PAS_chr4_0451_M8_GNG_G4_mature  (Golgi)

7451. PAS chr4 0451 M8 GLNG Golgi N linked glycosylation II sec Mnn2pB complex
   0.2 GDP-D-mannose + PAS_chr4_0451_M8_GNG_G3 → 0.2 GDP + PAS_chr4_0451_M8_GNG_G4  (Golgi)

7452. PAS chr4 0451 M8 GLNG Golgi N linked glycosylation II sec Mnn2pC complex
   0.2 GDP-D-mannose + PAS_chr4_0451_M8_GNG_G3 → 0.2 GDP + PAS_chr4_0451_M8_GNG_G4  (Golgi)

7453. PAS_chr4_0465_degradation_misfolding_c
   PAS_chr4_0465_misfolding → PAS_chr4_0465_subunit  (cytoplasm)

7454. r_PAS_chr4_0465_subunit_degradation
   608 H2O + 608 ATP + PAS_chr4_0465_subunit → 608 H+ + 608 Phosphate + 19 L-Glutamine + 24 L-Glutamate + 608 ADP + 9 L-Methionine + 31 L-Serine + 24 L-Alanine + 33 L-Aspartate + 36 Glycine + 19 L-Asparagine + 22 L-Arginine + 12 L-Tryptophan + 32 L-Phenylalanine + 31 L-Lysine + 26 L-Tyrosine + 24 L-Threonine + 5 L-Cysteine + 49 L-Leucine + 10 L-Histidine + 25 L-Valine + 14 L-Proline + 24 L-Isoleucine  (cytoplasm)

7455. PAS chr4 0465 M8 GLNG Golgi N linked glycosylation I sec Och1p complex
   2 GDP-D-mannose + PAS_chr4_0465_M8 → 2 GDP + PAS_chr4_0465_M8_GNG_G1  (Golgi)

7456. PAS chr4 0465 M8 GLNG Golgi N linked glycosylation II sec MPOLI complex
   3.6 GDP-D-mannose + PAS_chr4_0465_M8_GNG_G1 → 3.6 GDP + PAS_chr4_0465_M8_GNG_G2  (Golgi)

7457. PAS chr4 0465 M8 GLNG Golgi N linked glycosylation III sec MPoLII complex
   12 GDP-D-mannose + PAS_chr4_0465_M8_GNG_G2 → 12 GDP + PAS_chr4_0465_M8_GNG_G3  (Golgi)

7458. PAS chr4 0465 M8 GLNG Golgi N linked glycosylation II sec Mnn2pA complex
   0.4 GDP-D-mannose + PAS_chr4_0465_M8_GNG_G3 → 0.4 GDP + PAS_chr4_0465_M8_GNG_G4  (Golgi)

7459. PAS_chr4_0465_M8_GNG_G4 Mature
   PAS_chr4_0465_M8_GNG_G4 → PAS_chr4_0465_M8_GNG_G4_mature  (Golgi)

7460. PAS chr4 0465 M8 GLNG Golgi N linked glycosylation II sec Mnn2pB complex
   0.4 GDP-D-mannose + PAS_chr4_0465_M8_GNG_G3 → 0.4 GDP + PAS_chr4_0465_M8_GNG_G4  (Golgi)

7461. PAS chr4 0465 M8 GLNG Golgi N linked glycosylation II sec Mnn2pC complex
   0.4 GDP-D-mannose + PAS_chr4_0465_M8_GNG_G3 → 0.4 GDP + PAS_chr4_0465_M8_GNG_G4  (Golgi)

7462. PAS_chr4_0471_degradation_misfolding_c
   PAS_chr4_0471_misfolding → PAS_chr4_0471_subunit  (cytoplasm)

7463. r_PAS_chr4_0471_subunit_degradation
   626 H2O + 626 ATP + PAS_chr4_0471_subunit → 626 H+ + 626 Phosphate + 11 L-Glutamine + 20 L-Glutamate + 626 ADP + 10 L-Methionine + 44 L-Serine + 15 L-Alanine + 43 L-Aspartate + 30 Glycine + 18 L-Asparagine + 21 L-Arginine + 8 L-Tryptophan + 24 L-Phenylalanine + 30 L-Lysine + 16 L-Tyrosine + 33 L-Threonine + 8 L-Cysteine + 45 L-Leucine + 9 L-Histidine + 38 L-Valine + 27 L-Proline + 33 L-Isoleucine  (cytoplasm)

7464. PAS chr4 0471 M8 GLNG Golgi N linked glycosylation I sec Och1p complex
   GDP-D-mannose + PAS_chr4_0471_M8 → GDP + PAS_chr4_0471_M8_GNG_G1  (Golgi)

7465. PAS chr4 0471 M8 GLNG Golgi N linked glycosylation II sec MPOLI complex
   1.8 GDP-D-mannose + PAS_chr4_0471_M8_GNG_G1 → 1.8 GDP + PAS_chr4_0471_M8_GNG_G2  (Golgi)

7466. PAS chr4 0471 M8 GLNG Golgi N linked glycosylation III sec MPoLII complex
   6 GDP-D-mannose + PAS_chr4_0471_M8_GNG_G2 → 6 GDP + PAS_chr4_0471_M8_GNG_G3  (Golgi)

7467. PAS chr4 0471 M8 GLNG Golgi N linked glycosylation II sec Mnn2pA complex
   0.2 GDP-D-mannose + PAS_chr4_0471_M8_GNG_G3 → 0.2 GDP + PAS_chr4_0471_M8_GNG_G4  (Golgi)

7468. PAS_chr4_0471_M8_GNG_G4 Mature
   PAS_chr4_0471_M8_GNG_G4 → PAS_chr4_0471_M8_GNG_G4_mature  (Golgi)

7469. PAS chr4 0471 M8 GLNG Golgi N linked glycosylation II sec Mnn2pB complex
   0.2 GDP-D-mannose + PAS_chr4_0471_M8_GNG_G3 → 0.2 GDP + PAS_chr4_0471_M8_GNG_G4  (Golgi)

7470. PAS chr4 0471 M8 GLNG Golgi N linked glycosylation II sec Mnn2pC complex
   0.2 GDP-D-mannose + PAS_chr4_0471_M8_GNG_G3 → 0.2 GDP + PAS_chr4_0471_M8_GNG_G4  (Golgi)

7471. PAS_chr4_0477 folding into m
   PAS_chr4_0477_peptide → PAS_chr4_0477_folding  (mitochondrion)

7472. PAS_chr4_0477 Misfolding
   PAS_chr4_0477_folding → PAS_chr4_0477_misfolding  (mitochondrion)

7473. PAS_chr4_0477 Misfolding
   PAS_chr4_0477_misfolding → PAS_chr4_0477_subunit  (mitochondrion)

7474. PAS_chr4_0488_degradation_misfolding_c
   PAS_chr4_0488_misfolding → PAS_chr4_0488_subunit  (cytoplasm)

7475. r_PAS_chr4_0488_subunit_degradation
   341 H2O + 341 ATP + PAS_chr4_0488_subunit → 341 H+ + 341 Phosphate + 11 L-Glutamine + 7 L-Glutamate + 341 ADP + 6 L-Methionine + 17 L-Serine + 20 L-Alanine + 8 L-Aspartate + 26 Glycine + 11 L-Asparagine + 5 L-Arginine + 4 L-Tryptophan + 14 L-Phenylalanine + 20 L-Lysine + 14 L-Tyrosine + 19 L-Threonine + 5 L-Cysteine + 28 L-Leucine + 3 L-Histidine + 14 L-Valine + 13 L-Proline + 19 L-Isoleucine  (cytoplasm)

7476. PAS chr4 0488 M8 GLNG Golgi N linked glycosylation I sec Och1p complex
   GDP-D-mannose + PAS_chr4_0488_M8 → GDP + PAS_chr4_0488_M8_GNG_G1  (Golgi)

7477. PAS chr4 0488 M8 GLNG Golgi N linked glycosylation II sec MPOLI complex
   1.8 GDP-D-mannose + PAS_chr4_0488_M8_GNG_G1 → 1.8 GDP + PAS_chr4_0488_M8_GNG_G2  (Golgi)

7478. PAS chr4 0488 M8 GLNG Golgi N linked glycosylation III sec MPoLII complex
   6 GDP-D-mannose + PAS_chr4_0488_M8_GNG_G2 → 6 GDP + PAS_chr4_0488_M8_GNG_G3  (Golgi)

7479. PAS chr4 0488 M8 GLNG Golgi N linked glycosylation II sec Mnn2pA complex
   0.2 GDP-D-mannose + PAS_chr4_0488_M8_GNG_G3 → 0.2 GDP + PAS_chr4_0488_M8_GNG_G4  (Golgi)

7480. PAS_chr4_0488_M8_GNG_G4 Mature
   PAS_chr4_0488_M8_GNG_G4 → PAS_chr4_0488_M8_GNG_G4_mature  (Golgi)

7481. PAS chr4 0488 M8 GLNG Golgi N linked glycosylation II sec Mnn2pB complex
   0.2 GDP-D-mannose + PAS_chr4_0488_M8_GNG_G3 → 0.2 GDP + PAS_chr4_0488_M8_GNG_G4  (Golgi)

7482. PAS chr4 0488 M8 GLNG Golgi N linked glycosylation II sec Mnn2pC complex
   0.2 GDP-D-mannose + PAS_chr4_0488_M8_GNG_G3 → 0.2 GDP + PAS_chr4_0488_M8_GNG_G4  (Golgi)

7483. PAS_chr4_0508_degradation_misfolding_c
   PAS_chr4_0508_misfolding → PAS_chr4_0508_subunit  (cytoplasm)

7484. r_PAS_chr4_0508_subunit_degradation
   816 H2O + 816 ATP + PAS_chr4_0508_subunit → 816 H+ + 816 Phosphate + 25 L-Glutamine + 33 L-Glutamate + 816 ADP + 15 L-Methionine + 56 L-Serine + 39 L-Alanine + 48 L-Aspartate + 43 Glycine + 43 L-Asparagine + 22 L-Arginine + 15 L-Tryptophan + 27 L-Phenylalanine + 13 L-Lysine + 37 L-Tyrosine + 42 L-Threonine + 6 L-Cysteine + 45 L-Leucine + 20 L-Histidine + 26 L-Valine + 40 L-Proline + 34 L-Isoleucine  (cytoplasm)

7485. PAS chr4 0508 M8 GLNG Golgi N linked glycosylation I sec Och1p complex
   6 GDP-D-mannose + PAS_chr4_0508_M8 → 6 GDP + PAS_chr4_0508_M8_GNG_G1  (Golgi)

7486. PAS chr4 0508 M8 GLNG Golgi N linked glycosylation II sec MPOLI complex
   10.8 GDP-D-mannose + PAS_chr4_0508_M8_GNG_G1 → 10.8 GDP + PAS_chr4_0508_M8_GNG_G2  (Golgi)

7487. PAS chr4 0508 M8 GLNG Golgi N linked glycosylation III sec MPoLII complex
   36 GDP-D-mannose + PAS_chr4_0508_M8_GNG_G2 → 36 GDP + PAS_chr4_0508_M8_GNG_G3  (Golgi)

7488. PAS chr4 0508 M8 GLNG Golgi N linked glycosylation II sec Mnn2pA complex
   1.2 GDP-D-mannose + PAS_chr4_0508_M8_GNG_G3 → 1.2 GDP + PAS_chr4_0508_M8_GNG_G4  (Golgi)

7489. PAS_chr4_0508_M8_GNG_G4 Mature
   PAS_chr4_0508_M8_GNG_G4 → PAS_chr4_0508_M8_GNG_G4_mature  (Golgi)

7490. PAS chr4 0508 M8 GLNG Golgi N linked glycosylation II sec Mnn2pB complex
   1.2 GDP-D-mannose + PAS_chr4_0508_M8_GNG_G3 → 1.2 GDP + PAS_chr4_0508_M8_GNG_G4  (Golgi)

7491. PAS chr4 0508 M8 GLNG Golgi N linked glycosylation II sec Mnn2pC complex
   1.2 GDP-D-mannose + PAS_chr4_0508_M8_GNG_G3 → 1.2 GDP + PAS_chr4_0508_M8_GNG_G4  (Golgi)

7492. PAS_chr4_0511 folding into m
   PAS_chr4_0511_peptide → PAS_chr4_0511_folding  (mitochondrion)

7493. PAS_chr4_0511 Misfolding
   PAS_chr4_0511_folding → PAS_chr4_0511_misfolding  (mitochondrion)

7494. PAS_chr4_0511 Misfolding
   PAS_chr4_0511_misfolding → PAS_chr4_0511_subunit  (mitochondrion)

7495. PAS_chr4_0514_degradation_misfolding_c
   PAS_chr4_0514_misfolding → PAS_chr4_0514_subunit  (cytoplasm)

7496. r_PAS_chr4_0514_subunit_degradation
   674 H2O + 674 ATP + PAS_chr4_0514_subunit → 674 H+ + 674 Phosphate + 9 L-Glutamine + 19 L-Glutamate + 674 ADP + 20 L-Methionine + 34 L-Serine + 52 L-Alanine + 17 L-Aspartate + 50 Glycine + 22 L-Asparagine + 15 L-Arginine + 15 L-Tryptophan + 45 L-Phenylalanine + 17 L-Lysine + 22 L-Tyrosine + 32 L-Threonine + 13 L-Cysteine + 42 L-Leucine + 6 L-Histidine + 41 L-Valine + 14 L-Proline + 35 L-Isoleucine  (cytoplasm)

7497. PAS chr4 0514 M8 GLNG Golgi N linked glycosylation I sec Och1p complex
   2 GDP-D-mannose + PAS_chr4_0514_M8 → 2 GDP + PAS_chr4_0514_M8_GNG_G1  (Golgi)

7498. PAS chr4 0514 M8 GLNG Golgi N linked glycosylation II sec MPOLI complex
   3.6 GDP-D-mannose + PAS_chr4_0514_M8_GNG_G1 → 3.6 GDP + PAS_chr4_0514_M8_GNG_G2  (Golgi)

7499. PAS chr4 0514 M8 GLNG Golgi N linked glycosylation III sec MPoLII complex
   12 GDP-D-mannose + PAS_chr4_0514_M8_GNG_G2 → 12 GDP + PAS_chr4_0514_M8_GNG_G3  (Golgi)

7500. PAS chr4 0514 M8 GLNG Golgi N linked glycosylation II sec Mnn2pA complex
   0.4 GDP-D-mannose + PAS_chr4_0514_M8_GNG_G3 → 0.4 GDP + PAS_chr4_0514_M8_GNG_G4  (Golgi)

7501. PAS_chr4_0514_M8_GNG_G4 Mature
   PAS_chr4_0514_M8_GNG_G4 → PAS_chr4_0514_M8_GNG_G4_mature  (Golgi)

7502. PAS chr4 0514 M8 GLNG Golgi N linked glycosylation II sec Mnn2pB complex
   0.4 GDP-D-mannose + PAS_chr4_0514_M8_GNG_G3 → 0.4 GDP + PAS_chr4_0514_M8_GNG_G4  (Golgi)

7503. PAS chr4 0514 M8 GLNG Golgi N linked glycosylation II sec Mnn2pC complex
   0.4 GDP-D-mannose + PAS_chr4_0514_M8_GNG_G3 → 0.4 GDP + PAS_chr4_0514_M8_GNG_G4  (Golgi)

7504. PAS_chr4_0535 folding into m
   PAS_chr4_0535_peptide → PAS_chr4_0535_folding  (mitochondrion)

7505. PAS_chr4_0535 Misfolding
   PAS_chr4_0535_folding → PAS_chr4_0535_misfolding  (mitochondrion)

7506. PAS_chr4_0535 Misfolding
   PAS_chr4_0535_misfolding → PAS_chr4_0535_subunit  (mitochondrion)

7507. PAS_chr4_0544_degradation_misfolding_c
   PAS_chr4_0544_misfolding → PAS_chr4_0544_subunit  (cytoplasm)

7508. r_PAS_chr4_0544_subunit_degradation
   657 H2O + 657 ATP + PAS_chr4_0544_subunit → 657 H+ + 657 Phosphate + 15 L-Glutamine + 16 L-Glutamate + 657 ADP + 8 L-Methionine + 44 L-Serine + 24 L-Alanine + 23 L-Aspartate + 29 Glycine + 26 L-Asparagine + 19 L-Arginine + 10 L-Tryptophan + 41 L-Phenylalanine + 25 L-Lysine + 24 L-Tyrosine + 21 L-Threonine + 4 L-Cysteine + 66 L-Leucine + 10 L-Histidine + 39 L-Valine + 19 L-Proline + 44 L-Isoleucine  (cytoplasm)

7509. PAS chr4 0544 M8 GLNG Golgi N linked glycosylation I sec Och1p complex
   GDP-D-mannose + PAS_chr4_0544_M8 → GDP + PAS_chr4_0544_M8_GNG_G1  (Golgi)

7510. PAS chr4 0544 M8 GLNG Golgi N linked glycosylation II sec MPOLI complex
   1.8 GDP-D-mannose + PAS_chr4_0544_M8_GNG_G1 → 1.8 GDP + PAS_chr4_0544_M8_GNG_G2  (Golgi)

7511. PAS chr4 0544 M8 GLNG Golgi N linked glycosylation III sec MPoLII complex
   6 GDP-D-mannose + PAS_chr4_0544_M8_GNG_G2 → 6 GDP + PAS_chr4_0544_M8_GNG_G3  (Golgi)

7512. PAS chr4 0544 M8 GLNG Golgi N linked glycosylation II sec Mnn2pA complex
   0.2 GDP-D-mannose + PAS_chr4_0544_M8_GNG_G3 → 0.2 GDP + PAS_chr4_0544_M8_GNG_G4  (Golgi)

7513. PAS_chr4_0544_M8_GNG_G4 Mature
   PAS_chr4_0544_M8_GNG_G4 → PAS_chr4_0544_M8_GNG_G4_mature  (Golgi)

7514. PAS chr4 0544 M8 GLNG Golgi N linked glycosylation II sec Mnn2pB complex
   0.2 GDP-D-mannose + PAS_chr4_0544_M8_GNG_G3 → 0.2 GDP + PAS_chr4_0544_M8_GNG_G4  (Golgi)

7515. PAS chr4 0544 M8 GLNG Golgi N linked glycosylation II sec Mnn2pC complex
   0.2 GDP-D-mannose + PAS_chr4_0544_M8_GNG_G3 → 0.2 GDP + PAS_chr4_0544_M8_GNG_G4  (Golgi)

7516. PAS_chr4_0579_degradation_misfolding_c
   PAS_chr4_0579_misfolding → PAS_chr4_0579_subunit  (cytoplasm)

7517. r_PAS_chr4_0579_subunit_degradation
   717 H2O + 717 ATP + PAS_chr4_0579_subunit → 717 H+ + 717 Phosphate + 26 L-Glutamine + 26 L-Glutamate + 717 ADP + 7 L-Methionine + 43 L-Serine + 28 L-Alanine + 45 L-Aspartate + 38 Glycine + 36 L-Asparagine + 33 L-Arginine + 10 L-Tryptophan + 26 L-Phenylalanine + 19 L-Lysine + 29 L-Tyrosine + 17 L-Threonine + 3 L-Cysteine + 61 L-Leucine + 11 L-Histidine + 29 L-Valine + 23 L-Proline + 43 L-Isoleucine  (cytoplasm)

7518. PAS chr4 0579 M8 GLNG Golgi N linked glycosylation I sec Och1p complex
   GDP-D-mannose + PAS_chr4_0579_M8 → GDP + PAS_chr4_0579_M8_GNG_G1  (Golgi)

7519. PAS chr4 0579 M8 GLNG Golgi N linked glycosylation II sec MPOLI complex
   1.8 GDP-D-mannose + PAS_chr4_0579_M8_GNG_G1 → 1.8 GDP + PAS_chr4_0579_M8_GNG_G2  (Golgi)

7520. PAS chr4 0579 M8 GLNG Golgi N linked glycosylation III sec MPoLII complex
   6 GDP-D-mannose + PAS_chr4_0579_M8_GNG_G2 → 6 GDP + PAS_chr4_0579_M8_GNG_G3  (Golgi)

7521. PAS chr4 0579 M8 GLNG Golgi N linked glycosylation II sec Mnn2pA complex
   0.2 GDP-D-mannose + PAS_chr4_0579_M8_GNG_G3 → 0.2 GDP + PAS_chr4_0579_M8_GNG_G4  (Golgi)

7522. PAS_chr4_0579_M8_GNG_G4 Mature
   PAS_chr4_0579_M8_GNG_G4 → PAS_chr4_0579_M8_GNG_G4_mature  (Golgi)

7523. PAS chr4 0579 M8 GLNG Golgi N linked glycosylation II sec Mnn2pB complex
   0.2 GDP-D-mannose + PAS_chr4_0579_M8_GNG_G3 → 0.2 GDP + PAS_chr4_0579_M8_GNG_G4  (Golgi)

7524. PAS chr4 0579 M8 GLNG Golgi N linked glycosylation II sec Mnn2pC complex
   0.2 GDP-D-mannose + PAS_chr4_0579_M8_GNG_G3 → 0.2 GDP + PAS_chr4_0579_M8_GNG_G4  (Golgi)

7525. PAS_chr4_0579_M8_GNG_G4_mature_GLER3_final demand
   PAS_chr4_0579_mature → PAS_chr4_0579_folding  (endoplasmic reticulum)

7526. PAS_chr4_0580 folding into m
   PAS_chr4_0580_peptide → PAS_chr4_0580_folding  (mitochondrion)

7527. PAS_chr4_0580 Misfolding
   PAS_chr4_0580_folding → PAS_chr4_0580_misfolding  (mitochondrion)

7528. PAS_chr4_0580 Misfolding
   PAS_chr4_0580_misfolding → PAS_chr4_0580_subunit  (mitochondrion)

7529. PAS_chr4_0587 folding into m
   PAS_chr4_0587_peptide → PAS_chr4_0587_folding  (mitochondrion)

7530. PAS_chr4_0587 Misfolding
   PAS_chr4_0587_folding → PAS_chr4_0587_misfolding  (mitochondrion)

7531. PAS_chr4_0587 Misfolding
   PAS_chr4_0587_misfolding → PAS_chr4_0587_subunit  (mitochondrion)

7532. PAS_chr4_0592 folding into m
   PAS_chr4_0592_peptide → PAS_chr4_0592_folding  (mitochondrion)

7533. PAS_chr4_0592 Misfolding
   PAS_chr4_0592_folding → PAS_chr4_0592_misfolding  (mitochondrion)

7534. PAS_chr4_0592 Misfolding
   PAS_chr4_0592_misfolding → PAS_chr4_0592_subunit  (mitochondrion)

7535. PAS chr4 0598 ERAD misfold sec Kar2p complex
   14 ATP + 14 H2O + PAS_chr4_0598 → 14 ADP + 14 Phosphate + 14 H+ + PAS_chr4_0598_misf  (endoplasmic reticulum)

7536. PAS_chr4_0598_ERAD2B
   PAS_chr4_0598_misf → PAS_chr4_0598_misf_G1  (endoplasmic reticulum)

7537. PAS_chr4_0598_ER no real function3
   PAS_chr4_0598_misf_G1 → PAS_chr4_0598_misf_G2  (endoplasmic reticulum)

7538. PAS_chr4_0598_ER no real function4
   PAS_chr4_0598_misf_G2 → PAS_chr4_0598_misf_G3  (endoplasmic reticulum)

7539. PAS chr4 0598 GPImisfoldII
   PAS_chr4_0598_misf_G3 → PAS_chr4_0598_misf_G4  (endoplasmic reticulum)

7540. PAS_chr4_0598_Survaliancecplx formation of misfoled protein_Yos9p_Hrd3p_Hrd1p_Usa1p_Der1p
   PAS_chr4_0598_misf_G4 → PAS_chr4_0598_misf_G5  (endoplasmic reticulum)

7541. PAS_chr4_0598_cycle_accumulation
   PAS_chr4_0598_misf → PAS_chr4_0598_misf2  (endoplasmic reticulum)

7542. PAS chr4 0598 cycle accumulation sec acc kar2p complex
   140 ATP + 140 H2O + PAS_chr4_0598_misf2 → 140 ADP + 140 Phosphate + 140 H+ + PAS_chr4_0598_misfolding_acc  (endoplasmic reticulum)

7543. PAS chr4 0598 ERAD sec Dsk2p Rad23p Uba1p complex
   PAS_chr4_0598_misf_G6 → PAS_chr4_0598_misfolding  (cytoplasm)

7544. PAS_chr4_0598_degradation_misfolding_c
   PAS_chr4_0598_misfolding → PAS_chr4_0598_subunit  (cytoplasm)

7545. r_PAS_chr4_0598_subunit_degradation
   742 H2O + 742 ATP + PAS_chr4_0598_subunit → 742 H+ + 742 Phosphate + 14 L-Glutamine + 36 L-Glutamate + 742 ADP + 15 L-Methionine + 45 L-Serine + 33 L-Alanine + 34 L-Aspartate + 45 Glycine + 19 L-Asparagine + 24 L-Arginine + 6 L-Tryptophan + 23 L-Phenylalanine + 38 L-Lysine + 24 L-Tyrosine + 25 L-Threonine + 9 L-Cysteine + 55 L-Leucine + 18 L-Histidine + 39 L-Valine + 22 L-Proline + 48 L-Isoleucine  (cytoplasm)

7546. PAS_chr4_0598_s_COPII_normal_ERGL1A_sec_Sec12p_Sar1p_Sec23p_Sec24p_Erv29p_Bet1p_Bos1p_complex Pre budding complex forming for soluble proteins
   H2O + GTP + PAS_chr4_0598 → Phosphate + H+ + GDP + PAS_chr4_0598_COP_coated  (endoplasmic reticulum)

7547. PAS_chr4_0598_s_COPII_normal_ERGL1A_sec_Sec12p_Sar1p_Shl23p_Lst1p_Erv29p_Bet1p_Bos1p_complex Pre budding complex forming for soluble proteins
   H2O + GTP + PAS_chr4_0598 → Phosphate + H+ + GDP + PAS_chr4_0598_COP_coated  (endoplasmic reticulum)

7548. PAS_chr4_0598 Mature
   PAS_chr4_0598 → PAS_chr4_0598_mature  (Golgi)

7549. PAS_chr4_0598_mature_GLER3_final demand
   PAS_chr4_0598_mature → PAS_chr4_0598_folding  (endoplasmic reticulum)

7550. PAS chr4 0610 GPI G6 ERAD sec Dsk2p Rad23p Uba1p complex
   PAS_chr4_0610_GPI_G6_misf_G6 → PAS_chr4_0610_misfolding  (cytoplasm)

7551. PAS_chr4_0610_degradation_misfolding_c
   PAS_chr4_0610_misfolding → PAS_chr4_0610_subunit  (cytoplasm)

7552. r_PAS_chr4_0610_subunit_degradation
   400 H2O + 400 ATP + PAS_chr4_0610_subunit → 400 H+ + 400 Phosphate + 12 L-Glutamine + 17 L-Glutamate + 400 ADP + 6 L-Methionine + 18 L-Serine + 23 L-Alanine + 9 L-Aspartate + 18 Glycine + 19 L-Asparagine + 5 L-Arginine + 3 L-Tryptophan + 18 L-Phenylalanine + 21 L-Lysine + 18 L-Tyrosine + 17 L-Threonine + 2 L-Cysteine + 38 L-Leucine + 8 L-Histidine + 19 L-Valine + 9 L-Proline + 29 L-Isoleucine  (cytoplasm)

7553. PAS_chr4_0610_GPI_G6 Mature
   PAS_chr4_0610_GPI_G6 → PAS_chr4_0610_GPI_G6_mature  (Golgi)

7554. PAS_chr4_0621_degradation_misfolding_c
   PAS_chr4_0621_misfolding → PAS_chr4_0621_subunit  (cytoplasm)

7555. r_PAS_chr4_0621_subunit_degradation
   998 H2O + 998 ATP + PAS_chr4_0621_subunit → 998 H+ + 998 Phosphate + 15 L-Glutamine + 64 L-Glutamate + 998 ADP + 10 L-Methionine + 56 L-Serine + 42 L-Alanine + 58 L-Aspartate + 46 Glycine + 58 L-Asparagine + 32 L-Arginine + 15 L-Tryptophan + 42 L-Phenylalanine + 32 L-Lysine + 47 L-Tyrosine + 56 L-Threonine + 6 L-Cysteine + 58 L-Leucine + 15 L-Histidine + 49 L-Valine + 36 L-Proline + 32 L-Isoleucine  (cytoplasm)

7556. PAS chr4 0621 M8 GLNG Golgi N linked glycosylation I sec Och1p complex
   3 GDP-D-mannose + PAS_chr4_0621_M8 → 3 GDP + PAS_chr4_0621_M8_GNG_G1  (Golgi)

7557. PAS chr4 0621 M8 GLNG Golgi N linked glycosylation II sec MPOLI complex
   5.4 GDP-D-mannose + PAS_chr4_0621_M8_GNG_G1 → 5.4 GDP + PAS_chr4_0621_M8_GNG_G2  (Golgi)

7558. PAS chr4 0621 M8 GLNG Golgi N linked glycosylation III sec MPoLII complex
   18 GDP-D-mannose + PAS_chr4_0621_M8_GNG_G2 → 18 GDP + PAS_chr4_0621_M8_GNG_G3  (Golgi)

7559. PAS chr4 0621 M8 GLNG Golgi N linked glycosylation II sec Mnn2pA complex
   0.6 GDP-D-mannose + PAS_chr4_0621_M8_GNG_G3 → 0.6 GDP + PAS_chr4_0621_M8_GNG_G4  (Golgi)

7560. PAS_chr4_0621_M8_GNG_G4 Mature
   PAS_chr4_0621_M8_GNG_G4 → PAS_chr4_0621_M8_GNG_G4_mature  (Golgi)

7561. PAS chr4 0621 M8 GLNG Golgi N linked glycosylation II sec Mnn2pB complex
   0.6 GDP-D-mannose + PAS_chr4_0621_M8_GNG_G3 → 0.6 GDP + PAS_chr4_0621_M8_GNG_G4  (Golgi)

7562. PAS chr4 0621 M8 GLNG Golgi N linked glycosylation II sec Mnn2pC complex
   0.6 GDP-D-mannose + PAS_chr4_0621_M8_GNG_G3 → 0.6 GDP + PAS_chr4_0621_M8_GNG_G4  (Golgi)

7563. PAS_chr4_0645 folding into m
   PAS_chr4_0645_peptide → PAS_chr4_0645_folding  (mitochondrion)

7564. PAS_chr4_0645 Misfolding
   PAS_chr4_0645_folding → PAS_chr4_0645_misfolding  (mitochondrion)

7565. PAS_chr4_0645 Misfolding
   PAS_chr4_0645_misfolding → PAS_chr4_0645_subunit  (mitochondrion)

7566. PAS_chr4_0652_degradation_misfolding_c
   PAS_chr4_0652_misfolding → PAS_chr4_0652_subunit  (cytoplasm)

7567. r_PAS_chr4_0652_subunit_degradation
   334 H2O + 334 ATP + PAS_chr4_0652_subunit → 334 H+ + 334 Phosphate + 7 L-Glutamine + 6 L-Glutamate + 334 ADP + 6 L-Methionine + 23 L-Serine + 14 L-Alanine + 10 L-Aspartate + 16 Glycine + 11 L-Asparagine + 7 L-Arginine + 4 L-Tryptophan + 19 L-Phenylalanine + 13 L-Lysine + 8 L-Tyrosine + 17 L-Threonine + L-Cysteine + 39 L-Leucine + 6 L-Histidine + 19 L-Valine + 14 L-Proline + 18 L-Isoleucine  (cytoplasm)

7568. PAS chr4 0652 OG M1 M8 GLNG Golgi N linked glycosylation I sec Och1p complex
   GDP-D-mannose + PAS_chr4_0652_OG_M1_M8 → GDP + PAS_chr4_0652_OG_M1_M8_GNG_G1  (Golgi)

7569. PAS chr4 0652 OG M1 M8 GLNG Golgi N linked glycosylation II sec MPOLI complex
   1.8 GDP-D-mannose + PAS_chr4_0652_OG_M1_M8_GNG_G1 → 1.8 GDP + PAS_chr4_0652_OG_M1_M8_GNG_G2  (Golgi)

7570. PAS chr4 0652 OG M1 M8 GLNG Golgi N linked glycosylation III sec MPoLII complex
   6 GDP-D-mannose + PAS_chr4_0652_OG_M1_M8_GNG_G2 → 6 GDP + PAS_chr4_0652_OG_M1_M8_GNG_G3  (Golgi)

7571. PAS chr4 0652 OG M1 M8 GLNG Golgi N linked glycosylation II sec Mnn2pA complex
   0.2 GDP-D-mannose + PAS_chr4_0652_OG_M1_M8_GNG_G3 → 0.2 GDP + PAS_chr4_0652_OG_M1_M8_GNG_G4  (Golgi)

7572. PAS chr4 0652 OG M1 M8 GNG G4 GLOG Golgi O linked manosylation I sec KTR complex
   2 GDP-D-mannose + PAS_chr4_0652_OG_M1_M8_GNG_G4 → 2 GDP + PAS_chr4_0652_OG_M1_M8_GNG_G4_GOG_G1  (Golgi)

7573. PAS_chr4_0652_OG_M1_M8_GNG_G4_GOG_G1 Mature
   PAS_chr4_0652_OG_M1_M8_GNG_G4_GOG_G1 → PAS_chr4_0652_OG_M1_M8_GNG_G4_GOG_G1_mature  (Golgi)

7574. PAS chr4 0652 OG M1 M8 GLNG Golgi N linked glycosylation II sec Mnn2pB complex
   0.2 GDP-D-mannose + PAS_chr4_0652_OG_M1_M8_GNG_G3 → 0.2 GDP + PAS_chr4_0652_OG_M1_M8_GNG_G4  (Golgi)

7575. PAS chr4 0652 OG M1 M8 GLNG Golgi N linked glycosylation II sec Mnn2pC complex
   0.2 GDP-D-mannose + PAS_chr4_0652_OG_M1_M8_GNG_G3 → 0.2 GDP + PAS_chr4_0652_OG_M1_M8_GNG_G4  (Golgi)

7576. PAS_chr4_0662_degradation_misfolding_c
   PAS_chr4_0662_misfolding → PAS_chr4_0662_subunit  (cytoplasm)

7577. r_PAS_chr4_0662_subunit_degradation
   1617 H2O + 1617 ATP + PAS_chr4_0662_subunit → 1617 H+ + 1617 Phosphate + 49 L-Glutamine + 67 L-Glutamate + 1617 ADP + 26 L-Methionine + 91 L-Serine + 78 L-Alanine + 76 L-Aspartate + 70 Glycine + 68 L-Asparagine + 58 L-Arginine + 17 L-Tryptophan + 65 L-Phenylalanine + 68 L-Lysine + 50 L-Tyrosine + 77 L-Threonine + 15 L-Cysteine + 130 L-Leucine + 23 L-Histidine + 80 L-Valine + 44 L-Proline + 93 L-Isoleucine  (cytoplasm)

7578. PAS chr4 0662 OG M1 M8 GLNG Golgi N linked glycosylation I sec Och1p complex
   GDP-D-mannose + PAS_chr4_0662_OG_M1_M8 → GDP + PAS_chr4_0662_OG_M1_M8_GNG_G1  (Golgi)

7579. PAS chr4 0662 OG M1 M8 GLNG Golgi N linked glycosylation II sec MPOLI complex
   1.8 GDP-D-mannose + PAS_chr4_0662_OG_M1_M8_GNG_G1 → 1.8 GDP + PAS_chr4_0662_OG_M1_M8_GNG_G2  (Golgi)

7580. PAS chr4 0662 OG M1 M8 GLNG Golgi N linked glycosylation III sec MPoLII complex
   6 GDP-D-mannose + PAS_chr4_0662_OG_M1_M8_GNG_G2 → 6 GDP + PAS_chr4_0662_OG_M1_M8_GNG_G3  (Golgi)

7581. PAS chr4 0662 OG M1 M8 GLNG Golgi N linked glycosylation II sec Mnn2pA complex
   0.2 GDP-D-mannose + PAS_chr4_0662_OG_M1_M8_GNG_G3 → 0.2 GDP + PAS_chr4_0662_OG_M1_M8_GNG_G4  (Golgi)

7582. PAS chr4 0662 OG M1 M8 GNG G4 GLOG Golgi O linked manosylation I sec KTR complex
   2 GDP-D-mannose + PAS_chr4_0662_OG_M1_M8_GNG_G4 → 2 GDP + PAS_chr4_0662_OG_M1_M8_GNG_G4_GOG_G1  (Golgi)

7583. PAS_chr4_0662_OG_M1_M8_GNG_G4_GOG_G1 Mature
   PAS_chr4_0662_OG_M1_M8_GNG_G4_GOG_G1 → PAS_chr4_0662_OG_M1_M8_GNG_G4_GOG_G1_mature  (Golgi)

7584. PAS chr4 0662 OG M1 M8 GLNG Golgi N linked glycosylation II sec Mnn2pB complex
   0.2 GDP-D-mannose + PAS_chr4_0662_OG_M1_M8_GNG_G3 → 0.2 GDP + PAS_chr4_0662_OG_M1_M8_GNG_G4  (Golgi)

7585. PAS chr4 0662 OG M1 M8 GLNG Golgi N linked glycosylation II sec Mnn2pC complex
   0.2 GDP-D-mannose + PAS_chr4_0662_OG_M1_M8_GNG_G3 → 0.2 GDP + PAS_chr4_0662_OG_M1_M8_GNG_G4  (Golgi)

7586. PAS_chr4_0674 folding into vm
   PAS_chr4_0674_peptide → PAS_chr4_0674_folding  (vacuolar membrane)

7587. PAS_chr4_0674 Misfolding
   PAS_chr4_0674_folding → PAS_chr4_0674_misfolding  (vacuolar membrane)

7588. PAS_chr4_0674 Misfolding
   PAS_chr4_0674_misfolding → PAS_chr4_0674_subunit  (vacuolar membrane)

7589. PAS_chr4_0688 folding into m
   PAS_chr4_0688_peptide → PAS_chr4_0688_folding  (mitochondrion)

7590. PAS_chr4_0688 Misfolding
   PAS_chr4_0688_folding → PAS_chr4_0688_misfolding  (mitochondrion)

7591. PAS_chr4_0688 Misfolding
   PAS_chr4_0688_misfolding → PAS_chr4_0688_subunit  (mitochondrion)

7592. PAS_chr4_0691 folding into m
   PAS_chr4_0691_peptide → PAS_chr4_0691_folding  (mitochondrion)

7593. PAS_chr4_0691 Misfolding
   PAS_chr4_0691_folding → PAS_chr4_0691_misfolding  (mitochondrion)

7594. PAS_chr4_0691 Misfolding
   PAS_chr4_0691_misfolding → PAS_chr4_0691_subunit  (mitochondrion)

7595. PAS_chr4_0692_degradation_misfolding_c
   PAS_chr4_0692_misfolding → PAS_chr4_0692_subunit  (cytoplasm)

7596. r_PAS_chr4_0692_subunit_degradation
   518 H2O + 518 ATP + PAS_chr4_0692_subunit → 518 H+ + 518 Phosphate + 15 L-Glutamine + 29 L-Glutamate + 518 ADP + 3 L-Methionine + 26 L-Serine + 21 L-Alanine + 25 L-Aspartate + 33 Glycine + 18 L-Asparagine + 19 L-Arginine + 15 L-Tryptophan + 19 L-Phenylalanine + 24 L-Lysine + 15 L-Tyrosine + 20 L-Threonine + 6 L-Cysteine + 33 L-Leucine + 12 L-Histidine + 21 L-Valine + 15 L-Proline + 31 L-Isoleucine  (cytoplasm)

7597. PAS chr4 0692 M8 GLNG Golgi N linked glycosylation I sec Och1p complex
   2 GDP-D-mannose + PAS_chr4_0692_M8 → 2 GDP + PAS_chr4_0692_M8_GNG_G1  (Golgi)

7598. PAS chr4 0692 M8 GLNG Golgi N linked glycosylation II sec MPOLI complex
   3.6 GDP-D-mannose + PAS_chr4_0692_M8_GNG_G1 → 3.6 GDP + PAS_chr4_0692_M8_GNG_G2  (Golgi)

7599. PAS chr4 0692 M8 GLNG Golgi N linked glycosylation III sec MPoLII complex
   12 GDP-D-mannose + PAS_chr4_0692_M8_GNG_G2 → 12 GDP + PAS_chr4_0692_M8_GNG_G3  (Golgi)

7600. PAS chr4 0692 M8 GLNG Golgi N linked glycosylation II sec Mnn2pA complex
   0.4 GDP-D-mannose + PAS_chr4_0692_M8_GNG_G3 → 0.4 GDP + PAS_chr4_0692_M8_GNG_G4  (Golgi)

7601. PAS_chr4_0692_M8_GNG_G4 Mature
   PAS_chr4_0692_M8_GNG_G4 → PAS_chr4_0692_M8_GNG_G4_mature  (Golgi)

7602. PAS chr4 0692 M8 GLNG Golgi N linked glycosylation II sec Mnn2pB complex
   0.4 GDP-D-mannose + PAS_chr4_0692_M8_GNG_G3 → 0.4 GDP + PAS_chr4_0692_M8_GNG_G4  (Golgi)

7603. PAS chr4 0692 M8 GLNG Golgi N linked glycosylation II sec Mnn2pC complex
   0.4 GDP-D-mannose + PAS_chr4_0692_M8_GNG_G3 → 0.4 GDP + PAS_chr4_0692_M8_GNG_G4  (Golgi)

7604. PAS_chr4_0697 folding into n
   PAS_chr4_0697_peptide → PAS_chr4_0697_folding  (nucleus)

7605. PAS_chr4_0697 Misfolding
   PAS_chr4_0697_folding → PAS_chr4_0697_misfolding  (nucleus)

7606. PAS_chr4_0697 Misfolding
   PAS_chr4_0697_misfolding → PAS_chr4_0697_subunit  (nucleus)

7607. PAS_chr4_0705 folding into m
   PAS_chr4_0705_peptide → PAS_chr4_0705_folding  (mitochondrion)

7608. PAS_chr4_0705 Misfolding
   PAS_chr4_0705_folding → PAS_chr4_0705_misfolding  (mitochondrion)

7609. PAS_chr4_0705 Misfolding
   PAS_chr4_0705_misfolding → PAS_chr4_0705_subunit  (mitochondrion)

7610. PAS_chr4_0712_degradation_misfolding_c
   PAS_chr4_0712_misfolding → PAS_chr4_0712_subunit  (cytoplasm)

7611. r_PAS_chr4_0712_subunit_degradation
   577 H2O + 577 ATP + PAS_chr4_0712_subunit → 577 H+ + 577 Phosphate + 18 L-Glutamine + 10 L-Glutamate + 577 ADP + 5 L-Methionine + 36 L-Serine + 30 L-Alanine + 18 L-Aspartate + 17 Glycine + 17 L-Asparagine + 12 L-Arginine + 9 L-Tryptophan + 38 L-Phenylalanine + 16 L-Lysine + 24 L-Tyrosine + 20 L-Threonine + 4 L-Cysteine + 69 L-Leucine + 9 L-Histidine + 33 L-Valine + 20 L-Proline + 40 L-Isoleucine  (cytoplasm)

7612. PAS chr4 0712 OG M1 GLOG Golgi O linked manosylation I sec KTR complex
   4 GDP-D-mannose + PAS_chr4_0712_OG_M1 → 4 GDP + PAS_chr4_0712_OG_M1_GOG_G1  (Golgi)

7613. PAS_chr4_0712_OG_M1_GOG_G1 Mature
   PAS_chr4_0712_OG_M1_GOG_G1 → PAS_chr4_0712_OG_M1_GOG_G1_mature  (Golgi)

7614. PAS_chr4_0732_degradation_misfolding_c
   PAS_chr4_0732_misfolding → PAS_chr4_0732_subunit  (cytoplasm)

7615. r_PAS_chr4_0732_subunit_degradation
   1483 H2O + 1483 ATP + PAS_chr4_0732_subunit → 1483 H+ + 1483 Phosphate + 30 L-Glutamine + 71 L-Glutamate + 1483 ADP + 22 L-Methionine + 96 L-Serine + 89 L-Alanine + 56 L-Aspartate + 76 Glycine + 33 L-Asparagine + 52 L-Arginine + 17 L-Tryptophan + 47 L-Phenylalanine + 64 L-Lysine + 25 L-Tyrosine + 73 L-Threonine + 18 L-Cysteine + 115 L-Leucine + 19 L-Histidine + 96 L-Valine + 47 L-Proline + 96 L-Isoleucine  (cytoplasm)

7616. PAS chr4 0732 M8 GLNG Golgi N linked glycosylation I sec Och1p complex
   GDP-D-mannose + PAS_chr4_0732_M8 → GDP + PAS_chr4_0732_M8_GNG_G1  (Golgi)

7617. PAS chr4 0732 M8 GLNG Golgi N linked glycosylation II sec MPOLI complex
   1.8 GDP-D-mannose + PAS_chr4_0732_M8_GNG_G1 → 1.8 GDP + PAS_chr4_0732_M8_GNG_G2  (Golgi)

7618. PAS chr4 0732 M8 GLNG Golgi N linked glycosylation III sec MPoLII complex
   6 GDP-D-mannose + PAS_chr4_0732_M8_GNG_G2 → 6 GDP + PAS_chr4_0732_M8_GNG_G3  (Golgi)

7619. PAS chr4 0732 M8 GLNG Golgi N linked glycosylation II sec Mnn2pA complex
   0.2 GDP-D-mannose + PAS_chr4_0732_M8_GNG_G3 → 0.2 GDP + PAS_chr4_0732_M8_GNG_G4  (Golgi)

7620. PAS_chr4_0732_M8_GNG_G4 Mature
   PAS_chr4_0732_M8_GNG_G4 → PAS_chr4_0732_M8_GNG_G4_mature  (Golgi)

7621. PAS chr4 0732 M8 GLNG Golgi N linked glycosylation II sec Mnn2pB complex
   0.2 GDP-D-mannose + PAS_chr4_0732_M8_GNG_G3 → 0.2 GDP + PAS_chr4_0732_M8_GNG_G4  (Golgi)

7622. PAS chr4 0732 M8 GLNG Golgi N linked glycosylation II sec Mnn2pC complex
   0.2 GDP-D-mannose + PAS_chr4_0732_M8_GNG_G3 → 0.2 GDP + PAS_chr4_0732_M8_GNG_G4  (Golgi)

7623. PAS_chr4_0733 folding into m
   PAS_chr4_0733_peptide → PAS_chr4_0733_folding  (mitochondrion)

7624. PAS_chr4_0733 Misfolding
   PAS_chr4_0733_folding → PAS_chr4_0733_misfolding  (mitochondrion)

7625. PAS_chr4_0733 Misfolding
   PAS_chr4_0733_misfolding → PAS_chr4_0733_subunit  (mitochondrion)

7626. PAS_chr4_0735 folding into n
   PAS_chr4_0735_peptide → PAS_chr4_0735_folding  (nucleus)

7627. PAS_chr4_0735 Misfolding
   PAS_chr4_0735_folding → PAS_chr4_0735_misfolding  (nucleus)

7628. PAS_chr4_0735 Misfolding
   PAS_chr4_0735_misfolding → PAS_chr4_0735_subunit  (nucleus)

7629. PAS_chr4_0737_degradation_misfolding_c
   PAS_chr4_0737_misfolding → PAS_chr4_0737_subunit  (cytoplasm)

7630. r_PAS_chr4_0737_subunit_degradation
   365 H2O + 365 ATP + PAS_chr4_0737_subunit → 365 H+ + 365 Phosphate + 10 L-Glutamine + 17 L-Glutamate + 365 ADP + 2 L-Methionine + 17 L-Serine + 19 L-Alanine + 17 L-Aspartate + 20 Glycine + 14 L-Asparagine + 4 L-Arginine + 3 L-Tryptophan + 16 L-Phenylalanine + 31 L-Lysine + 9 L-Tyrosine + 16 L-Threonine + L-Cysteine + 27 L-Leucine + 7 L-Histidine + 19 L-Valine + 19 L-Proline + 14 L-Isoleucine  (cytoplasm)